Pathway: Fatty acid metabolism - Mycolicibacterium farcinogenes
KEGG pathway mfg01212
Organism: Mycolicibacterium farcinogenes (Prokaryotes > Bacteria > Actinomycetota > Mycolicibacterium)
The steps and any description are KEGG's general ones. This genome's genes are matched to them by orthology.
Class: Pathway map

[Fatty acid biosynthesis, elongation (module M00083, complete in this genome)]
Step 1: Acetyl-[acyl-carrier protein] + Malonyl-[acyl-carrier protein] => Acetoacetyl-[acp]. Acetyl-[acyl-carrier protein] + Malonyl-[acyl-carrier protein] <=> Acetoacetyl-[acp] + CO2 + Acyl-carrier protein (R04355, EC 2.3.1.-). Catalysed by fatty acid synthase, bacteria type: K6L26_11430.
Step 2: Acetoacetyl-[acp] => (3R)-3-Hydroxybutanoyl-[acyl-carrier protein]. (3R)-3-Hydroxybutanoyl-[acyl-carrier protein] + NADP+ <=> Acetoacetyl-[acp] + NADPH + H+ (R04533, EC 1.1.1.100, 2.3.1.-). Catalysed by 3-oxoacyl-[acyl-carrier protein] reductase: K6L26_10950, K6L26_11020, K6L26_12930, fabG (K6L26_21755), K6L26_22565, K6L26_27720, K6L26_29905, fabG (K6L26_30250); fatty acid synthase, bacteria type: K6L26_11430.
Step 3: (3R)-3-Hydroxybutanoyl-[acyl-carrier protein] => But-2-enoyl-[acyl-carrier protein]. (3R)-3-Hydroxybutanoyl-[acyl-carrier protein] <=> But-2-enoyl-[acyl-carrier protein] + H2O (R04428, EC 2.3.1.-). Catalysed by fatty acid synthase, bacteria type: K6L26_11430.
Step 4: But-2-enoyl-[acyl-carrier protein] => Butyryl-[acp]. Butyryl-[acp] + NAD+ <=> But-2-enoyl-[acyl-carrier protein] + NADH + H+ (R04429, EC 2.3.1.-). Catalysed by fatty acid synthase, bacteria type: K6L26_11430.
Step 5: Butyryl-[acp] + Malonyl-[acyl-carrier protein] => 3-Oxohexanoyl-[acp]. Butyryl-[acp] + Malonyl-[acyl-carrier protein] <=> 3-Oxohexanoyl-[acp] + CO2 + Acyl-carrier protein (R04952, EC 2.3.1.-). Catalysed by fatty acid synthase, bacteria type: K6L26_11430.
Step 6: 3-Oxohexanoyl-[acp] => (3R)-3-Hydroxyhexanoyl-[acyl-carrier protein]. (3R)-3-Hydroxyhexanoyl-[acyl-carrier protein] + NADP+ <=> 3-Oxohexanoyl-[acp] + NADPH + H+ (R04953, EC 1.1.1.100, 2.3.1.-). Catalysed by 3-oxoacyl-[acyl-carrier protein] reductase: K6L26_10950, K6L26_11020, K6L26_12930, fabG, K6L26_22565, K6L26_27720, K6L26_29905; fatty acid synthase, bacteria type: K6L26_11430.
Step 7: (3R)-3-Hydroxyhexanoyl-[acyl-carrier protein] => trans-Hex-2-enoyl-[acp]. (3R)-3-Hydroxyhexanoyl-[acyl-carrier protein] <=> trans-Hex-2-enoyl-[acp] + H2O (R04954, EC 2.3.1.-). Catalysed by fatty acid synthase, bacteria type: K6L26_11430.
Step 8: trans-Hex-2-enoyl-[acp] => Hexanoyl-[acp]. Hexanoyl-[acp] + NAD+ <=> trans-Hex-2-enoyl-[acp] + NADH + H+ (R04955, EC 2.3.1.-). Catalysed by fatty acid synthase, bacteria type: K6L26_11430.
Step 9: Hexanoyl-[acp] + Malonyl-[acyl-carrier protein] => 3-Oxooctanoyl-[acp]. Hexanoyl-[acp] + Malonyl-[acyl-carrier protein] <=> 3-Oxooctanoyl-[acp] + CO2 + Acyl-carrier protein (R04957, EC 2.3.1.-). Catalysed by fatty acid synthase, bacteria type: K6L26_11430.
Step 10: 3-Oxooctanoyl-[acp] => (3R)-3-Hydroxyoctanoyl-[acyl-carrier protein]. (3R)-3-Hydroxyoctanoyl-[acyl-carrier protein] + NADP+ <=> 3-Oxooctanoyl-[acp] + NADPH + H+ (R04536, EC 1.1.1.100, 2.3.1.-). Catalysed by 3-oxoacyl-[acyl-carrier protein] reductase: K6L26_10950, K6L26_11020, K6L26_12930, fabG, K6L26_22565, K6L26_27720, K6L26_29905; fatty acid synthase, bacteria type: K6L26_11430.
Step 11: (3R)-3-Hydroxyoctanoyl-[acyl-carrier protein] => trans-Oct-2-enoyl-[acp]. (3R)-3-Hydroxyoctanoyl-[acyl-carrier protein] <=> trans-Oct-2-enoyl-[acp] + H2O (R04537, EC 2.3.1.-). Catalysed by fatty acid synthase, bacteria type: K6L26_11430.
Step 12: trans-Oct-2-enoyl-[acp] => Octanoyl-[acp]. Octanoyl-[acp] + NAD+ <=> trans-Oct-2-enoyl-[acp] + NADH + H+ (R04958, EC 2.3.1.-). Catalysed by fatty acid synthase, bacteria type: K6L26_11430.
Step 13: Octanoyl-[acp] + Malonyl-[acyl-carrier protein] => 3-Oxodecanoyl-[acp]. Octanoyl-[acp] + Malonyl-[acyl-carrier protein] <=> 3-Oxodecanoyl-[acp] + CO2 + Acyl-carrier protein (R04960, EC 2.3.1.-). Catalysed by fatty acid synthase, bacteria type: K6L26_11430.
Step 14: 3-Oxodecanoyl-[acp] => (3R)-3-Hydroxydecanoyl-[acyl-carrier protein]. (3R)-3-Hydroxydecanoyl-[acyl-carrier protein] + NADP+ <=> 3-Oxodecanoyl-[acp] + NADPH (R04534, EC 1.1.1.100, 2.3.1.-). Catalysed by 3-oxoacyl-[acyl-carrier protein] reductase: K6L26_10950, K6L26_11020, K6L26_12930, fabG, K6L26_22565, K6L26_27720, K6L26_29905; fatty acid synthase, bacteria type: K6L26_11430.
Step 15: (3R)-3-Hydroxydecanoyl-[acyl-carrier protein] => trans-Dec-2-enoyl-[acp]. (3R)-3-Hydroxydecanoyl-[acyl-carrier protein] <=> trans-Dec-2-enoyl-[acp] + H2O (R04535, EC 2.3.1.-). Catalysed by fatty acid synthase, bacteria type: K6L26_11430.
Step 16: trans-Dec-2-enoyl-[acp] => Decanoyl-[acp]. Decanoyl-[acp] + NAD+ <=> trans-Dec-2-enoyl-[acp] + NADH + H+ (R04961, EC 2.3.1.-). Catalysed by fatty acid synthase, bacteria type: K6L26_11430.
Step 17: Decanoyl-[acp] + Malonyl-[acyl-carrier protein] => 3-Oxododecanoyl-[acp]. Decanoyl-[acp] + Malonyl-[acyl-carrier protein] <=> 3-Oxododecanoyl-[acp] + CO2 + Acyl-carrier protein (R04963, EC 2.3.1.-). Catalysed by fatty acid synthase, bacteria type: K6L26_11430.
Step 18: 3-Oxododecanoyl-[acp] => (3R)-3-Hydroxydodecanoyl-[acyl-carrier protein]. (3R)-3-Hydroxydodecanoyl-[acyl-carrier protein] + NADP+ <=> 3-Oxododecanoyl-[acp] + NADPH + H+ (R04964, EC 1.1.1.100, 2.3.1.-). Catalysed by 3-oxoacyl-[acyl-carrier protein] reductase: K6L26_10950, K6L26_11020, K6L26_12930, fabG, K6L26_22565, K6L26_27720, K6L26_29905; fatty acid synthase, bacteria type: K6L26_11430.
Step 19: (3R)-3-Hydroxydodecanoyl-[acyl-carrier protein] => trans-Dodec-2-enoyl-[acp]. (3R)-3-Hydroxydodecanoyl-[acyl-carrier protein] <=> trans-Dodec-2-enoyl-[acp] + H2O (R04965, EC 2.3.1.-). Catalysed by fatty acid synthase, bacteria type: K6L26_11430.
Step 20: trans-Dodec-2-enoyl-[acp] => Dodecanoyl-[acyl-carrier protein]. Dodecanoyl-[acyl-carrier protein] + NAD+ <=> trans-Dodec-2-enoyl-[acp] + NADH + H+ (R04724, EC 2.3.1.-). Catalysed by fatty acid synthase, bacteria type: K6L26_11430.
Step 21: Dodecanoyl-[acyl-carrier protein] + Malonyl-[acyl-carrier protein] => 3-Oxotetradecanoyl-[acp]. Dodecanoyl-[acyl-carrier protein] + Malonyl-[acyl-carrier protein] <=> 3-Oxotetradecanoyl-[acp] + CO2 + Acyl-carrier protein (R04726, EC 2.3.1.-). Catalysed by fatty acid synthase, bacteria type: K6L26_11430.
Step 22: 3-Oxotetradecanoyl-[acp] => (3R)-3-Hydroxytetradecanoyl-[acyl-carrier protein]. (3R)-3-Hydroxytetradecanoyl-[acyl-carrier protein] + NADP+ <=> 3-Oxotetradecanoyl-[acp] + NADPH + H+ (R04566, EC 1.1.1.100, 2.3.1.-). Catalysed by 3-oxoacyl-[acyl-carrier protein] reductase: K6L26_10950, K6L26_11020, K6L26_12930, fabG, K6L26_22565, K6L26_27720, K6L26_29905; fatty acid synthase, bacteria type: K6L26_11430.
Step 23: (3R)-3-Hydroxytetradecanoyl-[acyl-carrier protein] => trans-Tetradec-2-enoyl-[acp]. (3R)-3-Hydroxytetradecanoyl-[acyl-carrier protein] <=> trans-Tetradec-2-enoyl-[acp] + H2O (R04568, EC 2.3.1.-). Catalysed by fatty acid synthase, bacteria type: K6L26_11430.
Step 24: trans-Tetradec-2-enoyl-[acp] => Tetradecanoyl-[acp]. Tetradecanoyl-[acp] + NAD+ <=> trans-Tetradec-2-enoyl-[acp] + NADH + H+ (R04966, EC 2.3.1.-). Catalysed by fatty acid synthase, bacteria type: K6L26_11430.
Step 25: Tetradecanoyl-[acp] + Malonyl-[acyl-carrier protein] => 3-Oxohexadecanoyl-[acp]. Tetradecanoyl-[acp] + Malonyl-[acyl-carrier protein] <=> 3-Oxohexadecanoyl-[acp] + CO2 + Acyl-carrier protein (R04968, EC 2.3.1.-). Catalysed by fatty acid synthase, bacteria type: K6L26_11430.
Step 26: 3-Oxohexadecanoyl-[acp] => (3R)-3-Hydroxypalmitoyl-[acyl-carrier protein]. (3R)-3-Hydroxypalmitoyl-[acyl-carrier protein] + NADP+ <=> 3-Oxohexadecanoyl-[acp] + NADPH + H+ (R04543, EC 1.1.1.100, 2.3.1.-). Catalysed by 3-oxoacyl-[acyl-carrier protein] reductase: K6L26_10950, K6L26_11020, K6L26_12930, fabG, K6L26_22565, K6L26_27720, K6L26_29905; fatty acid synthase, bacteria type: K6L26_11430.
Step 27: (3R)-3-Hydroxypalmitoyl-[acyl-carrier protein] => trans-Hexadec-2-enoyl-[acp]. (3R)-3-Hydroxypalmitoyl-[acyl-carrier protein] <=> trans-Hexadec-2-enoyl-[acp] + H2O (R04544, EC 2.3.1.-). Catalysed by fatty acid synthase, bacteria type: K6L26_11430.
Step 28: trans-Hexadec-2-enoyl-[acp] => Hexadecanoyl-[acp]. Hexadecanoyl-[acp] + NAD+ <=> trans-Hexadec-2-enoyl-[acp] + NADH + H+ (R04969, EC 2.3.1.-). Catalysed by fatty acid synthase, bacteria type: K6L26_11430.

[beta-Oxidation (module M00087, complete in this genome)]
Step 1: Palmitoyl-CoA => trans-Hexadec-2-enoyl-CoA. Palmitoyl-CoA + FAD <=> trans-Hexadec-2-enoyl-CoA + FADH2 (R01279, EC 1.3.3.6, 1.3.8.7, 1.3.8.8). Catalysed by acyl-CoA oxidase: K6L26_12715; acyl-CoA dehydrogenase: K6L26_00630, K6L26_07490, K6L26_07510, K6L26_07835, K6L26_11015, K6L26_11035, K6L26_11075, K6L26_13975, K6L26_20360, K6L26_22330, K6L26_22380, K6L26_22685, K6L26_27755, K6L26_29145; long-chain-acyl-CoA dehydrogenase: K6L26_09215, K6L26_13955, K6L26_19415.
Step 2: trans-Hexadec-2-enoyl-CoA <=> (S)-3-Hydroxyhexadecanoyl-CoA. (S)-3-Hydroxyhexadecanoyl-CoA <=> trans-Hexadec-2-enoyl-CoA + H2O (R04738, EC 4.2.1.17). Catalysed by enoyl-CoA hydratase: K6L26_08780, K6L26_11580, K6L26_17780, K6L26_21115; 3-hydroxyacyl-CoA dehydrogenase / enoyl-CoA hydratase / 3-hydroxybutyryl-CoA epimerase: K6L26_06680.
Step 3: (S)-3-Hydroxyhexadecanoyl-CoA <=> 3-Oxopalmitoyl-CoA. (S)-3-Hydroxyhexadecanoyl-CoA + NAD+ <=> 3-Oxopalmitoyl-CoA + NADH + H+ (R04737, EC 1.1.1.35). Catalysed by 3-hydroxyacyl-CoA dehydrogenase / enoyl-CoA hydratase / 3-hydroxybutyryl-CoA epimerase: K6L26_06680.
Step 4: 3-Oxopalmitoyl-CoA <=> Tetradecanoyl-CoA + Acetyl-CoA. Tetradecanoyl-CoA + Acetyl-CoA <=> CoA + 3-Oxopalmitoyl-CoA (R03991, EC 2.3.1.16). Catalysed by acetyl-CoA acyltransferase: K6L26_05520, K6L26_05605, K6L26_08645, K6L26_09205, K6L26_11030, K6L26_18480, K6L26_19805.
Step 5: Tetradecanoyl-CoA => trans-Tetradec-2-enoyl-CoA. Tetradecanoyl-CoA + FAD <=> trans-Tetradec-2-enoyl-CoA + FADH2 (R03990, EC 1.3.3.6, 1.3.8.7, 1.3.8.8). Catalysed by acyl-CoA oxidase: K6L26_12715; acyl-CoA dehydrogenase: K6L26_00630, K6L26_07490, K6L26_07510, K6L26_07835, K6L26_11015, K6L26_11035, K6L26_11075, K6L26_13975, K6L26_20360, K6L26_22330, K6L26_22380, K6L26_22685, K6L26_27755, K6L26_29145; long-chain-acyl-CoA dehydrogenase: K6L26_09215, K6L26_13955, K6L26_19415.
Step 6: trans-Tetradec-2-enoyl-CoA <=> (S)-3-Hydroxytetradecanoyl-CoA. (S)-3-Hydroxytetradecanoyl-CoA <=> trans-Tetradec-2-enoyl-CoA + H2O (R04740, EC 4.2.1.17). Catalysed by enoyl-CoA hydratase: K6L26_08780, K6L26_11580, K6L26_17780, K6L26_21115; 3-hydroxyacyl-CoA dehydrogenase / enoyl-CoA hydratase / 3-hydroxybutyryl-CoA epimerase: K6L26_06680.
Step 7: (S)-3-Hydroxytetradecanoyl-CoA <=> 3-Oxotetradecanoyl-CoA. (S)-3-Hydroxytetradecanoyl-CoA + NAD+ <=> 3-Oxotetradecanoyl-CoA + NADH (R04739, EC 1.1.1.35). Catalysed by 3-hydroxyacyl-CoA dehydrogenase / enoyl-CoA hydratase / 3-hydroxybutyryl-CoA epimerase: K6L26_06680.
Step 8: 3-Oxotetradecanoyl-CoA <=> Lauroyl-CoA + Acetyl-CoA. Lauroyl-CoA + Acetyl-CoA <=> CoA + 3-Oxotetradecanoyl-CoA (R03858, EC 2.3.1.16). Catalysed by acetyl-CoA acyltransferase: K6L26_05520, K6L26_05605, K6L26_08645, K6L26_09205, K6L26_11030, K6L26_18480, K6L26_19805.
Step 9: Lauroyl-CoA => 2-trans-Dodecenoyl-CoA. Lauroyl-CoA + FAD <=> 2-trans-Dodecenoyl-CoA + FADH2 (R03857, EC 1.3.3.6, 1.3.8.7, 1.3.8.8). Catalysed by acyl-CoA oxidase: K6L26_12715; acyl-CoA dehydrogenase: K6L26_00630, K6L26_07490, K6L26_07510, K6L26_07835, K6L26_11015, K6L26_11035, K6L26_11075, K6L26_13975, K6L26_20360, K6L26_22330, K6L26_22380, K6L26_22685, K6L26_27755, K6L26_29145; long-chain-acyl-CoA dehydrogenase: K6L26_09215, K6L26_13955, K6L26_19415.
Step 10: 2-trans-Dodecenoyl-CoA <=> (S)-3-Hydroxydodecanoyl-CoA. (S)-3-Hydroxydodecanoyl-CoA <=> 2-trans-Dodecenoyl-CoA + H2O (R04170, EC 4.2.1.17). Catalysed by enoyl-CoA hydratase: K6L26_08780, K6L26_11580, K6L26_17780, K6L26_21115; 3-hydroxyacyl-CoA dehydrogenase / enoyl-CoA hydratase / 3-hydroxybutyryl-CoA epimerase: K6L26_06680.
Step 11: (S)-3-Hydroxydodecanoyl-CoA <=> 3-Oxododecanoyl-CoA. (S)-3-Hydroxydodecanoyl-CoA + NAD+ <=> 3-Oxododecanoyl-CoA + NADH + H+ (R04741, EC 1.1.1.35). Catalysed by 3-hydroxyacyl-CoA dehydrogenase / enoyl-CoA hydratase / 3-hydroxybutyryl-CoA epimerase: K6L26_06680.
Step 12: 3-Oxododecanoyl-CoA <=> Decanoyl-CoA + Acetyl-CoA. Decanoyl-CoA + Acetyl-CoA <=> CoA + 3-Oxododecanoyl-CoA (R04742, EC 2.3.1.16). Catalysed by acetyl-CoA acyltransferase: K6L26_05520, K6L26_05605, K6L26_08645, K6L26_09205, K6L26_11030, K6L26_18480, K6L26_19805.
Step 13: Decanoyl-CoA => trans-Dec-2-enoyl-CoA. Decanoyl-CoA + FAD <=> trans-Dec-2-enoyl-CoA + FADH2 (R04754, EC 1.3.3.6, 1.3.8.7, 1.3.8.8). Catalysed by acyl-CoA oxidase: K6L26_12715; acyl-CoA dehydrogenase: K6L26_00630, K6L26_07490, K6L26_07510, K6L26_07835, K6L26_11015, K6L26_11035, K6L26_11075, K6L26_13975, K6L26_20360, K6L26_22330, K6L26_22380, K6L26_22685, K6L26_27755, K6L26_29145; long-chain-acyl-CoA dehydrogenase: K6L26_09215, K6L26_13955, K6L26_19415.
Step 14: trans-Dec-2-enoyl-CoA <=> (S)-Hydroxydecanoyl-CoA. (S)-Hydroxydecanoyl-CoA <=> trans-Dec-2-enoyl-CoA + H2O (R04744, EC 4.2.1.17). Catalysed by enoyl-CoA hydratase: K6L26_08780, K6L26_11580, K6L26_17780, K6L26_21115; 3-hydroxyacyl-CoA dehydrogenase / enoyl-CoA hydratase / 3-hydroxybutyryl-CoA epimerase: K6L26_06680.
Step 15: (S)-Hydroxydecanoyl-CoA <=> 3-Oxodecanoyl-CoA. Reaction R04743. No gene is listed for this step.
Step 16: 3-Oxodecanoyl-CoA <=> Octanoyl-CoA + Acetyl-CoA. Octanoyl-CoA + Acetyl-CoA <=> CoA + 3-Oxodecanoyl-CoA (R03778, EC 2.3.1.16). Catalysed by acetyl-CoA acyltransferase: K6L26_05520, K6L26_05605, K6L26_08645, K6L26_09205, K6L26_11030, K6L26_18480, K6L26_19805.
Step 17: Octanoyl-CoA => trans-Oct-2-enoyl-CoA. Octanoyl-CoA + FAD <=> trans-Oct-2-enoyl-CoA + FADH2 (R03777, EC 1.3.3.6, 1.3.8.7, 1.3.8.8). Catalysed by acyl-CoA oxidase: K6L26_12715; acyl-CoA dehydrogenase: K6L26_00630, K6L26_07490, K6L26_07510, K6L26_07835, K6L26_11015, K6L26_11035, K6L26_11075, K6L26_13975, K6L26_20360, K6L26_22330, K6L26_22380, K6L26_22685, K6L26_27755, K6L26_29145; long-chain-acyl-CoA dehydrogenase: K6L26_09215, K6L26_13955, K6L26_19415.
Step 18: trans-Oct-2-enoyl-CoA <=> (S)-3-Hydroxyoctanoyl-CoA. (S)-3-Hydroxyoctanoyl-CoA <=> trans-Oct-2-enoyl-CoA + H2O (R04746, EC 4.2.1.17). Catalysed by enoyl-CoA hydratase: K6L26_08780, K6L26_11580, K6L26_17780, K6L26_21115; 3-hydroxyacyl-CoA dehydrogenase / enoyl-CoA hydratase / 3-hydroxybutyryl-CoA epimerase: K6L26_06680.
Step 19: (S)-3-Hydroxyoctanoyl-CoA <=> 3-Oxooctanoyl-CoA. (S)-3-Hydroxyoctanoyl-CoA + NAD+ <=> 3-Oxooctanoyl-CoA + NADH + H+ (R04745, EC 1.1.1.35). Catalysed by 3-hydroxyacyl-CoA dehydrogenase / enoyl-CoA hydratase / 3-hydroxybutyryl-CoA epimerase: K6L26_06680.
Step 20: 3-Oxooctanoyl-CoA <=> Hexanoyl-CoA + Acetyl-CoA. Hexanoyl-CoA + Acetyl-CoA <=> CoA + 3-Oxooctanoyl-CoA (R04747, EC 2.3.1.16). Catalysed by acetyl-CoA acyltransferase: K6L26_05520, K6L26_05605, K6L26_08645, K6L26_09205, K6L26_11030, K6L26_18480, K6L26_19805.
Step 21: Hexanoyl-CoA => trans-Hex-2-enoyl-CoA. Hexanoyl-CoA + FAD <=> trans-Hex-2-enoyl-CoA + FADH2 (R04751, EC 1.3.3.6, 1.3.8.7, 1.3.8.8). Catalysed by acyl-CoA oxidase: K6L26_12715; acyl-CoA dehydrogenase: K6L26_00630, K6L26_07490, K6L26_07510, K6L26_07835, K6L26_11015, K6L26_11035, K6L26_11075, K6L26_13975, K6L26_20360, K6L26_22330, K6L26_22380, K6L26_22685, K6L26_27755, K6L26_29145; long-chain-acyl-CoA dehydrogenase: K6L26_09215, K6L26_13955, K6L26_19415.
Step 22: trans-Hex-2-enoyl-CoA <=> (S)-Hydroxyhexanoyl-CoA. (S)-Hydroxyhexanoyl-CoA <=> trans-Hex-2-enoyl-CoA + H2O (R04749, EC 4.2.1.17). Catalysed by enoyl-CoA hydratase: K6L26_08780, K6L26_11580, K6L26_17780, K6L26_21115; 3-hydroxyacyl-CoA dehydrogenase / enoyl-CoA hydratase / 3-hydroxybutyryl-CoA epimerase: K6L26_06680.
Step 23: (S)-Hydroxyhexanoyl-CoA <=> 3-Oxohexanoyl-CoA. (S)-Hydroxyhexanoyl-CoA + NAD+ <=> 3-Oxohexanoyl-CoA + NADH + H+ (R04748, EC 1.1.1.35). Catalysed by 3-hydroxyacyl-CoA dehydrogenase / enoyl-CoA hydratase / 3-hydroxybutyryl-CoA epimerase: K6L26_06680.
Step 24: 3-Oxohexanoyl-CoA <=> Butanoyl-CoA + Acetyl-CoA. Acetyl-CoA + Butanoyl-CoA <=> CoA + 3-Oxohexanoyl-CoA (R01177, EC 2.3.1.16, 2.3.1.9). Catalysed by acetyl-CoA C-acetyltransferase: K6L26_05520, K6L26_05605, K6L26_05805, K6L26_06675, K6L26_07695, K6L26_08800, K6L26_10525, K6L26_10835, K6L26_13765, K6L26_15500, K6L26_21675, K6L26_21750, K6L26_22915, K6L26_29900; acetyl-CoA acyltransferase: K6L26_05520, K6L26_05605, K6L26_08645, K6L26_09205, K6L26_11030, K6L26_18480, K6L26_19805.
Step 25: Butanoyl-CoA <=> Crotonoyl-CoA. Butanoyl-CoA + FAD <=> FADH2 + Crotonoyl-CoA (R01175, EC 1.3.3.6, 1.3.8.7). Catalysed by acyl-CoA oxidase: K6L26_12715; acyl-CoA dehydrogenase: K6L26_00630, K6L26_07490, K6L26_07510, K6L26_07835, K6L26_11015, K6L26_11035, K6L26_11075, K6L26_13975, K6L26_20360, K6L26_22330, K6L26_22380, K6L26_22685, K6L26_27755, K6L26_29145.
Step 26: Crotonoyl-CoA <=> (S)-3-Hydroxybutanoyl-CoA. (S)-3-Hydroxybutanoyl-CoA <=> Crotonoyl-CoA + H2O (R03026, EC 4.2.1.17). Catalysed by enoyl-CoA hydratase: K6L26_08780, K6L26_11580, K6L26_17780, K6L26_21115; 3-hydroxyacyl-CoA dehydrogenase / enoyl-CoA hydratase / 3-hydroxybutyryl-CoA epimerase: K6L26_06680.
Step 27: (S)-3-Hydroxybutanoyl-CoA <=> Acetoacetyl-CoA. (S)-3-Hydroxybutanoyl-CoA + NAD+ <=> Acetoacetyl-CoA + NADH + H+ (R01975, EC 1.1.1.35). Catalysed by 3-hydroxyacyl-CoA dehydrogenase / enoyl-CoA hydratase / 3-hydroxybutyryl-CoA epimerase: K6L26_06680.
Step 28: Acetoacetyl-CoA <=> Acetyl-CoA. 2 Acetyl-CoA <=> CoA + Acetoacetyl-CoA (R00238, EC 2.3.1.16, 2.3.1.9). Catalysed by acetyl-CoA C-acetyltransferase: K6L26_05520, K6L26_05605, K6L26_05805, K6L26_06675, K6L26_07695, K6L26_08800, K6L26_10525, K6L26_10835, K6L26_13765, K6L26_15500, K6L26_21675, K6L26_21750, K6L26_22915, K6L26_29900; acetyl-CoA acyltransferase: K6L26_05520, K6L26_05605, K6L26_08645, K6L26_09205, K6L26_11030, K6L26_18480, K6L26_19805.

[Fatty acid biosynthesis, initiation (module M00082, complete in this genome)]
Step 1: Acetyl-CoA => Malonyl-CoA. ATP + Acetyl-CoA + HCO3- <=> ADP + Orthophosphate + Malonyl-CoA (R00742, EC 6.4.1.2). Catalysed by acetyl-CoA carboxylase biotin carboxyl carrier protein: K6L26_22840; acetyl-CoA/propionyl-CoA/long-chain acyl-CoA carboxylase, biotin carboxylase, biotin carboxyl carrier protein: K6L26_23405; acetyl-CoA/propionyl-CoA carboxylase carboxyl transferase subunit: K6L26_13120.
Step 2: Malonyl-CoA => Malonyl-[acyl-carrier protein]. Malonyl-CoA + Acyl-carrier protein <=> CoA + Malonyl-[acyl-carrier protein] (R01626, EC 2.3.1.39, 2.3.1.-). Catalysed by [acyl-carrier-protein] S-malonyltransferase: K6L26_13140, K6L26_25710; fatty acid synthase, bacteria type: K6L26_11430.
Step 3: From the substrate of step 1: Acetyl-CoA => Acetyl-[acyl-carrier protein]. Acetyl-CoA + Acyl-carrier protein <=> CoA + Acetyl-[acyl-carrier protein] (R01624, EC 2.3.1.-). Catalysed by fatty acid synthase, bacteria type: K6L26_11430.
Step 4: Acetyl-[acyl-carrier protein] + Malonyl-[acyl-carrier protein] => Acetoacetyl-[acp]. Reaction R04355 (K6L26_11430), as in step 1 of module M00083.
Alternative to steps 3-4: Acetyl-CoA + Malonyl-[acyl-carrier protein] => Acetoacetyl-[acp]. Acetyl-CoA + Malonyl-[acyl-carrier protein] <=> Acetoacetyl-[acp] + CoA + CO2 (R10707, EC 2.3.1.180). Catalysed by 3-oxoacyl-[acyl-carrier-protein] synthase III: K6L26_04140, K6L26_25200.

[Further reactions]
(6Z,9Z,12Z,15Z,18Z,21Z)-Tetracosahexaenoyl-CoA => (2E,6Z,9Z,12Z,15Z,18Z,21Z)-Tetracosaheptaenoyl-CoA. (6Z,9Z,12Z,15Z,18Z,21Z)-Tetracosahexaenoyl-CoA + Oxygen <=> (2E,6Z,9Z,12Z,15Z,18Z,21Z)-Tetracosaheptaenoyl-CoA + Hydrogen peroxide (R07934, EC 1.3.3.6). Catalysed by acyl-CoA oxidase: K6L26_12715.
(6Z,9Z,12Z,15Z,18Z)-Tetracosapentaenoyl-CoA => (2E,6Z,9Z,12Z,15Z,18Z)-Tetracosahexaenoyl-CoA. (6Z,9Z,12Z,15Z,18Z)-Tetracosapentaenoyl-CoA + Oxygen <=> (2E,6Z,9Z,12Z,15Z,18Z)-Tetracosahexaenoyl-CoA + Hydrogen peroxide (R07950, EC 1.3.3.6). Catalysed by acyl-CoA oxidase: K6L26_12715.
Hexadecanoic acid => Palmitoyl-CoA. ATP + Hexadecanoic acid + CoA <=> AMP + Palmitoyl-CoA + Diphosphate (R01280, EC 6.2.1.3). Catalysed by long-chain-fatty-acid---CoA ligase: K6L26_13505, K6L26_21770.
Hexadecanoyl-[acp] => 3-Oxostearoyl-[acp]. Hexadecanoyl-[acp] + Malonyl-[acyl-carrier protein] <=> 3-Oxostearoyl-[acp] + Acyl-carrier protein + CO2 (R07762, EC 2.3.1.-). Catalysed by fatty acid synthase, bacteria type: K6L26_11430.
3-Oxostearoyl-[acp] => (3R)-3-Hydroxyoctadecanoyl-[acyl-carrier protein]. 3-Oxostearoyl-[acp] + NADPH + H+ <=> (3R)-3-Hydroxyoctadecanoyl-[acyl-carrier protein] + NADP+ (R07763, EC 1.1.1.100, 2.3.1.-). Catalysed by 3-oxoacyl-[acyl-carrier protein] reductase: K6L26_10950, K6L26_11020, K6L26_12930, fabG, K6L26_22565, K6L26_27720, K6L26_29905; fatty acid synthase, bacteria type: K6L26_11430.
(3R)-3-Hydroxyoctadecanoyl-[acyl-carrier protein] => (2E)-Octadecenoyl-[acp]. (3R)-3-Hydroxyoctadecanoyl-[acyl-carrier protein] <=> (2E)-Octadecenoyl-[acp] + H2O (R07764, EC 2.3.1.-). Catalysed by fatty acid synthase, bacteria type: K6L26_11430.
(2E)-Octadecenoyl-[acp] => Octadecanoyl-[acyl-carrier protein]. (2E)-Octadecenoyl-[acp] + NADH + H+ <=> Octadecanoyl-[acyl-carrier protein] + NAD+ (R07765, EC 2.3.1.-). Catalysed by fatty acid synthase, bacteria type: K6L26_11430.
Links Octadecanoyl-[acyl-carrier protein] and Oleoyl-[acyl-carrier protein]. Octadecanoyl-[acyl-carrier protein] + 2 Reduced ferredoxin + Oxygen + 2 H+ <=> Oleoyl-[acyl-carrier protein] + 2 Oxidized ferredoxin + 2 H2O (R03370, EC 1.14.19.2). Catalysed by acyl-[acyl-carrier protein] desaturase: K6L26_03090, K6L26_06460, K6L26_16740; acyl-[acyl-carrier protein] desaturase: K6L26_08940.
Hexadecanoyl-[acp] => Palmitoyl-CoA. Hexadecanoyl-[acp] + CoA <=> Palmitoyl-CoA + Acyl-carrier protein (R10700, EC 2.3.1.-). Catalysed by fatty acid synthase, bacteria type: K6L26_11430.
Links Stearoyl-CoA and Oleoyl-CoA. Stearoyl-CoA + NADPH + H+ + Oxygen <=> Oleoyl-CoA + NADP+ + 2 H2O (R12048, EC 1.14.19.-). Catalysed by NADPH-dependent stearoyl-CoA 9-desaturase: K6L26_22990, K6L26_23705; stearoyl-CoA 9-desaturase NADPH oxidoreductase: K6L26_22995, K6L26_23710.

[Modules complete in this genome]
beta-Oxidation, acyl-CoA synthesis (M00086)
Fatty acid biosynthesis, initiation (M00082)
Fatty acid biosynthesis, elongation (M00083)
beta-Oxidation (M00087)

[Related pathways]
Citrate cycle (TCA cycle)
